# Cardiolipin Biosynthesis CL(18:4(6Z,9Z,12Z,15Z)/18:2(9Z,12Z)/18:2(9Z,12Z)/18:4(6Z,9Z,12Z,15Z)) (SMP0297995)

Organism: Mus musculus
Category: Metabolite Pathway / Metabolic

## Summary
Cardiolipin (CL) is an important component of the inner mitochondrial membrane where it constitutes about 20% of the total lipid composition. It is essential for the optimal function of numerous enzymes that are involved in mitochondrial energy metabolism (Wikipedia). Cardiolipin biosynthesis occurs mainly in the mitochondria, but there also exists an alternative synthesis route for CDP-diacylglycerol that takes place in the endoplasmic reticulum. This second route may supplement this pathway. All membrane-localized enzymes are coloured dark green in the image. First, dihydroxyacetone phosphate (or glycerone phosphate) from glycolysis is used by the cytosolic enzyme glycerol-3-phosphate dehydrogenase [NAD(+)] to synthesize sn-glycerol 3-phosphate. Second, the mitochondrial outer membrane enzyme glycerol-3-phosphate acyltransferase esterifies an acyl-group to the sn-1 position of sn-glycerol 3-phosphate to form 1-acyl-sn-glycerol 3-phosphate (lysophosphatidic acid or LPA). Third, the enzyme 1-acyl-sn-glycerol-3-phosphate acyltransferase converts LPA into phosphatidic acid (PA or 1,2-diacyl-sn-glycerol 3-phosphate) by esterifying an acyl-group to the sn-2 position of the glycerol backbone. PA is then transferred to the inner mitochondrial membrane to continue cardiolipin synthesis. Fourth, magnesium-dependent phosphatidate cytidylyltransferase catalyzes the conversion of PA into CDP-diacylglycerol. Fifth, CDP-diacylglycerol--glycerol-3-phosphate 3-phosphatidyltransferase synthesizes phosphatidylglycerophosphate (PGP). Sixth, phosphatidylglycerophosphatase and protein-tyrosine phosphatase dephosphorylates PGP to form phosphatidylglycerol (PG). Last, cardiolipin synthase catalyzes the synthesis of cardiolipin by transferring a phosphatidyl group from a second CDP-diacylglycerol to PG. It requires a divalent metal cation cofactor.

## References
PMID 3027100, PMID 3755721, PMID 3015943, PMID 1721057, PMID 16682971, PMID 16141072